A KEGG organism pathway
Organism: Flavobacterium okayamense (Prokaryotes > Bacteria > Bacteroidota > Flavobacterium)
Projected from a reference pathway through KEGG orthologs, so not all of it need apply to this organism.
Only part of this genome's gene assignments is listed here.

[Reaction sequence 1]
Step 1: Acetyl-CoA + Oxaloacetate <=> Citrate. Citrate + CoA <=> Acetyl-CoA + H2O + Oxaloacetate (R00351, EC 2.3.3.1). Catalysed by citrate synthase: gltA (KK2020170_01610).
Step 2: Citrate => Isocitrate. Citrate <=> cis-Aconitate + H2O (R01325, EC 4.2.1.3). Catalysed by aconitate hydratase: acnA (KK2020170_00150). Then: Isocitrate <=> cis-Aconitate + H2O (R01900, EC 4.2.1.3). Catalysed by aconitate hydratase: acnA. Alternatively: Citrate <=> Isocitrate (R01324, EC 4.2.1.3). Catalysed by aconitate hydratase: acnA.
Step 3: Isocitrate => 2-Oxoglutarate. Isocitrate + NADP+ <=> Oxalosuccinate + NADPH + H+ (R01899, EC 1.1.1.42). Catalysed by isocitrate dehydrogenase: leuB (KK2020170_11780), icd (KK2020170_16250). Then: Oxalosuccinate <=> 2-Oxoglutarate + CO2 (R00268, EC 1.1.1.42). Catalysed by isocitrate dehydrogenase: leuB, icd. Alternatively: Isocitrate + NADP+ <=> 2-Oxoglutarate + CO2 + NADPH + H+ (R00267, EC 1.1.1.42). Catalysed by isocitrate dehydrogenase: leuB, icd.
Step 4: 2-Oxoglutarate + Enzyme N6-(lipoyl)lysine => [Dihydrolipoyllysine-residue succinyltransferase] S-succinyldihydrolipoyllysine. 2-Oxoglutarate + Thiamin diphosphate <=> 3-Carboxy-1-hydroxypropyl-ThPP + CO2 (R00621, EC 1.2.4.2). Catalysed by 2-oxoglutarate dehydrogenase E1 component: sucA (KK2020170_08700). Then: 3-Carboxy-1-hydroxypropyl-ThPP + Enzyme N6-(lipoyl)lysine <=> [Dihydrolipoyllysine-residue succinyltransferase] S-succinyldihydrolipoyllysine + Thiamin diphosphate (R03316, EC 1.2.4.2). Catalysed by 2-oxoglutarate dehydrogenase E1 component: sucA. Alternatively: 2-Oxoglutarate + Enzyme N6-(lipoyl)lysine <=> [Dihydrolipoyllysine-residue succinyltransferase] S-succinyldihydrolipoyllysine + CO2 (R01700, EC 1.2.4.2). Catalysed by 2-oxoglutarate dehydrogenase E1 component: sucA.
Step 5: [Dihydrolipoyllysine-residue succinyltransferase] S-succinyldihydrolipoyllysine => Succinyl-CoA + Enzyme N6-(dihydrolipoyl)lysine. Succinyl-CoA + Enzyme N6-(dihydrolipoyl)lysine <=> CoA + [Dihydrolipoyllysine-residue succinyltransferase] S-succinyldihydrolipoyllysine (R02570, EC 2.3.1.61). Catalysed by 2-oxoglutarate dehydrogenase E2 component (dihydrolipoamide succinyltransferase): sucB (KK2020170_08710), bfmBB (KK2020170_14130).
Step 6: Enzyme N6-(dihydrolipoyl)lysine => Enzyme N6-(lipoyl)lysine. Enzyme N6-(dihydrolipoyl)lysine + NAD+ <=> Enzyme N6-(lipoyl)lysine + NADH + H+ (R07618, EC 1.8.1.4). Catalysed by dihydrolipoyl dehydrogenase: lpdA2 (KK2020170_15030), lpdA1 (KK2020170_18880).
Step 7: Succinyl-CoA <=> Succinate. ATP + Succinate + CoA <=> ADP + Orthophosphate + Succinyl-CoA (R00405, EC 6.2.1.5). Catalysed by succinyl-CoA synthetase alpha subunit: sucD (KK2020170_16720); succinyl-CoA synthetase beta subunit: sucC (KK2020170_24060).
Step 8: Succinate <=> Fumarate. Quinone + Succinate <=> Hydroquinone + Fumarate (R02164, EC 1.3.5.1). Catalysed by succinate dehydrogenase flavoprotein subunit: sdhA (KK2020170_05280); succinate dehydrogenase iron-sulfur subunit: sdhB (KK2020170_05270); succinate dehydrogenase cytochrome b subunit: KK2020170_05290.
Step 9: Fumarate <=> (S)-Malate. (S)-Malate <=> Fumarate + H2O (R01082, EC 4.2.1.2). Catalysed by fumarate hydratase, class I: fumB (KK2020170_07420); fumarate hydratase, class II: fumC (KK2020170_20790).
Step 10: (S)-Malate <=> Oxaloacetate. (S)-Malate + NAD+ <=> Oxaloacetate + NADH + H+ (R00342, EC 1.1.1.37). Catalysed by malate dehydrogenase: mdh (KK2020170_15970).

[Reaction sequence 2]
Step 1: Glycerone phosphate <=> D-Glyceraldehyde 3-phosphate. D-Glyceraldehyde 3-phosphate <=> Glycerone phosphate (R01015, EC 5.3.1.1). Catalysed by triosephosphate isomerase (TIM): tpiA (KK2020170_17580).
Step 2: D-Glyceraldehyde 3-phosphate <=> 3-Phospho-D-glyceroyl phosphate. D-Glyceraldehyde 3-phosphate + Orthophosphate + NAD+ <=> 3-Phospho-D-glyceroyl phosphate + NADH + H+ (R01061, EC 1.2.1.12). Catalysed by glyceraldehyde 3-phosphate dehydrogenase (phosphorylating): gapA2 (KK2020170_00100), gapA1 (KK2020170_13290), gapA3 (KK2020170_20350).
Step 3: 3-Phospho-D-glyceroyl phosphate <=> 3-Phospho-D-glycerate. ATP + 3-Phospho-D-glycerate <=> ADP + 3-Phospho-D-glyceroyl phosphate (R01512, EC 2.7.2.3). Catalysed by phosphoglycerate kinase: pgk (KK2020170_06560).
Step 4: 3-Phospho-D-glycerate <=> 2-Phospho-D-glycerate. 2-Phospho-D-glycerate <=> 3-Phospho-D-glycerate (R01518, EC 5.4.2.12). Catalysed by 2,3-bisphosphoglycerate-independent phosphoglycerate mutase: gpmI (KK2020170_02730).
Step 5: 2-Phospho-D-glycerate <=> Phosphoenolpyruvate. 2-Phospho-D-glycerate <=> Phosphoenolpyruvate + H2O (R00658, EC 4.2.1.11). Catalysed by enolase 1/2/3: eno (KK2020170_01620).
Step 6: Phosphoenolpyruvate => Pyruvate. ATP + Pyruvate <=> ADP + Phosphoenolpyruvate (R00200, EC 2.7.1.40). Catalysed by pyruvate kinase: pykA (KK2020170_05610).

[Reaction sequence 3]
Step 1: Acetyl-CoA + Oxaloacetate <=> Citrate. Reaction R00351 (gltA), as in step 1 of reaction sequence 1.
Step 2: Citrate => cis-Aconitate. Reaction R01325 (acnA), as in step 2 of reaction sequence 1.
Step 3: cis-Aconitate => Isocitrate. Reaction R01900 (acnA), as in step 2 of reaction sequence 1.
Step 4: Isocitrate => Glyoxylate. Isocitrate <=> Succinate + Glyoxylate (R00479, EC 4.1.3.1). Catalysed by isocitrate/methylisocitrate lyase: aceA (KK2020170_14250).
Step 5: Acetyl-CoA + Glyoxylate <=> (S)-Malate. (S)-Malate + CoA <=> Acetyl-CoA + H2O + Glyoxylate (R00472, EC 2.3.3.9). Catalysed by malate synthase: aceB (KK2020170_14260).
Step 6: (S)-Malate <=> Oxaloacetate. Reaction R00342 (mdh), as in step 10 of reaction sequence 1.

[Reaction sequence 4]
Step 1: Glycine + Lipoylprotein <=> [Protein]-S8-aminomethyldihydrolipoyllysine + CO2 (R03425, EC 1.4.4.2). Catalysed by glycine cleavage system P protein (glycine dehydrogenase): gcvP (KK2020170_11290).
Step 2: [Protein]-S8-aminomethyldihydrolipoyllysine + Tetrahydrofolate <=> Dihydrolipoylprotein + 5,10-Methylenetetrahydrofolate + Ammonia (R04125, EC 2.1.2.10). Catalysed by glycine cleavage system T protein (aminomethyltransferase): gcvT (KK2020170_20590).
Step 3: Dihydrolipoylprotein => Lipoylprotein. Dihydrolipoylprotein + NAD+ <=> Lipoylprotein + NADH + H+ (R03815, EC 1.8.1.4). Catalysed by dihydrolipoyl dehydrogenase: lpdA2, lpdA1.
Step 4: From the substrate of step 2: Glycine + Tetrahydrofolate => Ammonia + 5,10-Methylenetetrahydrofolate. Glycine + Tetrahydrofolate + NAD+ <=> 5,10-Methylenetetrahydrofolate + Ammonia + CO2 + NADH + H+ (R01221, EC 1.4.1.27). Catalysed by glycine cleavage system P protein (glycine dehydrogenase): gcvP; dihydrolipoyl dehydrogenase: lpdA2, lpdA1; glycine cleavage system T protein (aminomethyltransferase): gcvT; glycine cleavage system H protein: gcvH (KK2020170_10160).

[Reaction sequence 5 (genes listed for only part of it)]
Step 1: D-Fructose 6-phosphate + D-Glyceraldehyde 3-phosphate <=> D-Erythrose 4-phosphate + D-Xylulose 5-phosphate. Reaction R01067.
Step 2: D-Erythrose 4-phosphate + D-Fructose 6-phosphate <=> Sedoheptulose 7-phosphate + D-Glyceraldehyde 3-phosphate. Sedoheptulose 7-phosphate + D-Glyceraldehyde 3-phosphate <=> D-Erythrose 4-phosphate + D-Fructose 6-phosphate (R08575, EC 2.2.1.2). Catalysed by transaldolase: tal (KK2020170_19150).
Step 3: Sedoheptulose 7-phosphate + D-Glyceraldehyde 3-phosphate <=> D-Ribose 5-phosphate + D-Xylulose 5-phosphate. Reaction R01641.
Step 4: D-Xylulose 5-phosphate <=> D-Ribulose 5-phosphate. D-Ribulose 5-phosphate <=> D-Xylulose 5-phosphate (R01529, EC 5.1.3.1). Catalysed by ribulose-phosphate 3-epimerase: rpe (KK2020170_02230).
Step 5: D-Ribulose 5-phosphate <=> D-Ribose 5-phosphate. D-Ribose 5-phosphate <=> D-Ribulose 5-phosphate (R01056, EC 5.3.1.6). Catalysed by ribose 5-phosphate isomerase B: rpiB (KK2020170_06800).

[Reaction sequence 6 (genes listed for only part of it)]
Step 1: alpha-D-Glucose => alpha-D-Glucose 6-phosphate. Reaction R01786 or R02189 or R09085.
Step 2: alpha-D-Glucose 6-phosphate <=> D-Fructose 6-phosphate (R13199, EC 5.3.1.9). Catalysed by glucose-6-phosphate isomerase: pgi (KK2020170_05670).
Step 3: D-Fructose 6-phosphate => D-Fructose 1,6-bisphosphate. ATP + D-Fructose 6-phosphate <=> ADP + D-Fructose 1,6-bisphosphate (R00756, EC 2.7.1.11). Catalysed by 6-phosphofructokinase 1: pfkA (KK2020170_20360).
Step 4: D-Fructose 1,6-bisphosphate <=> Glycerone phosphate + D-Glyceraldehyde 3-phosphate (R01068, EC 4.1.2.13). Catalysed by fructose-bisphosphate aldolase, class II: fbaA (KK2020170_03520).
Step 5: Glycerone phosphate <=> D-Glyceraldehyde 3-phosphate. Reaction R01015 (tpiA), as in step 1 of reaction sequence 2.
Step 6: D-Glyceraldehyde 3-phosphate <=> 3-Phospho-D-glyceroyl phosphate. Reaction R01061 (gapA2, gapA1, gapA3), as in step 2 of reaction sequence 2.
Step 7: 3-Phospho-D-glyceroyl phosphate <=> 3-Phospho-D-glycerate. Reaction R01512 (pgk), as in step 3 of reaction sequence 2.
Step 8: 3-Phospho-D-glycerate <=> 2-Phospho-D-glycerate. Reaction R01518 (gpmI), as in step 4 of reaction sequence 2.
Step 9: 2-Phospho-D-glycerate <=> Phosphoenolpyruvate. Reaction R00658 (eno), as in step 5 of reaction sequence 2.
Step 10: Phosphoenolpyruvate => Pyruvate. Reaction R00200 (pykA), as in step 6 of reaction sequence 2.

[Reaction sequence 7 (genes listed for only part of it)]
Step 1: CO2 + D-Ribulose 1,5-bisphosphate => 3-Phospho-D-glycerate. Reaction R00024.
Step 2: 3-Phospho-D-glycerate <=> 3-Phospho-D-glyceroyl phosphate. Reaction R01512 (pgk), as in step 3 of reaction sequence 2.
Step 3: 3-Phospho-D-glyceroyl phosphate <=> D-Glyceraldehyde 3-phosphate. Reaction R01061 (gapA2, gapA1, gapA3), as in step 2 of reaction sequence 2.
Step 4: D-Glyceraldehyde 3-phosphate <=> Glycerone phosphate. Reaction R01015 (tpiA), as in step 1 of reaction sequence 2.
Step 5: D-Glyceraldehyde 3-phosphate + Glycerone phosphate <=> D-Fructose 1,6-bisphosphate. Reaction R01068 (fbaA), as in step 4 of reaction sequence 6.
Step 6: D-Fructose 1,6-bisphosphate => D-Fructose 6-phosphate. D-Fructose 1,6-bisphosphate + H2O <=> D-Fructose 6-phosphate + Orthophosphate (R00762, EC 3.1.3.11). Catalysed by fructose-1,6-bisphosphatase I: fbp (KK2020170_04370).
Step 7: D-Fructose 6-phosphate + D-Glyceraldehyde 3-phosphate <=> D-Erythrose 4-phosphate + D-Xylulose 5-phosphate. Reaction R01067.
Step 8: D-Erythrose 4-phosphate + Glycerone phosphate => Sedoheptulose 1,7-bisphosphate. Sedoheptulose 1,7-bisphosphate <=> Glycerone phosphate + D-Erythrose 4-phosphate (R01829, EC 4.1.2.13). Catalysed by fructose-bisphosphate aldolase, class II: fbaA.
Step 9: From the product of step 7: D-Erythrose 4-phosphate + D-Fructose 6-phosphate <=> Sedoheptulose 7-phosphate + D-Glyceraldehyde 3-phosphate. Reaction R08575 (tal), as in step 2 of reaction sequence 5.
Step 10: From the product of step 8: Sedoheptulose 1,7-bisphosphate => Sedoheptulose 7-phosphate. Reaction R01845.
Step 11: Sedoheptulose 7-phosphate + D-Glyceraldehyde 3-phosphate <=> D-Ribose 5-phosphate + D-Xylulose 5-phosphate. Reaction R01641.
Step 12: D-Ribose 5-phosphate <=> D-Ribulose 5-phosphate. Reaction R01056 (rpiB), as in step 5 of reaction sequence 5.
Step 13: From the product of step 11: D-Xylulose 5-phosphate <=> D-Ribulose 5-phosphate. Reaction R01529 (rpe), as in step 4 of reaction sequence 5.
Step 14: D-Ribulose 5-phosphate => D-Ribulose 1,5-bisphosphate. Reaction R01523.

[Reaction sequence 8 (genes listed for only part of it)]
Step 1: 3-Phospho-D-glycerate => 3-Phosphonooxypyruvate. 3-Phospho-D-glycerate + NAD+ <=> 3-Phosphonooxypyruvate + NADH + H+ (R01513, EC 1.1.1.95). Catalysed by D-3-phosphoglycerate dehydrogenase / 2-oxoglutarate reductase: KK2020170_08430, serA (KK2020170_14750).
Step 2: 3-Phosphonooxypyruvate => O-Phospho-L-serine. O-Phospho-L-serine + 2-Oxoglutarate <=> 3-Phosphonooxypyruvate + L-Glutamate (R04173, EC 2.6.1.52). Catalysed by phosphoserine aminotransferase: serC (KK2020170_14760).
Step 3: O-Phospho-L-serine => L-Serine. Reaction R00582.

[Further reactions]
* Acetyl-CoA => Malonyl-CoA. ATP + Acetyl-CoA + HCO3- <=> ADP + Orthophosphate + Malonyl-CoA (R00742, EC 6.4.1.2). Catalysed by acetyl-CoA carboxylase carboxyl transferase subunit alpha: accA (KK2020170_24880); acetyl-CoA carboxylase carboxyl transferase subunit beta: accD (KK2020170_03530); acetyl-CoA carboxylase biotin carboxyl carrier protein: accB (KK2020170_04960).
* Propanoyl-CoA => (S)-Methylmalonyl-CoA. ATP + Propanoyl-CoA + HCO3- <=> ADP + Orthophosphate + (S)-Methylmalonyl-CoA (R01859, EC 6.4.1.3). Catalysed by propionyl-CoA carboxylase beta subunit: pccB (KK2020170_14370).
* Crotonoyl-CoA <=> (S)-3-Hydroxybutanoyl-CoA. (S)-3-Hydroxybutanoyl-CoA <=> Crotonoyl-CoA + H2O (R03026, EC 4.2.1.150). Catalysed by short-chain-enoyl-CoA hydratase: crt (KK2020170_07850).
* Glycine => L-Serine. 5,10-Methylenetetrahydrofolate + Glycine + H2O <=> Tetrahydrofolate + L-Serine (R00945, EC 2.1.2.1). Catalysed by glycine hydroxymethyltransferase: glyA (KK2020170_23350).
* Acetate => Acetyl-CoA. ATP + Acetate + CoA <=> AMP + Diphosphate + Acetyl-CoA (R00235, EC 6.2.1.1). Catalysed by acetyl-CoA synthetase: acsA (KK2020170_19920).
* 10-Formyltetrahydrofolate => 5,10-Methenyltetrahydrofolate. 5,10-Methenyltetrahydrofolate + H2O <=> 10-Formyltetrahydrofolate + H+ (R01655, EC 3.5.4.9). Catalysed by methylenetetrahydrofolate dehydrogenase (NADP+) / methenyltetrahydrofolate cyclohydrolase: folD (KK2020170_00260).
* 5,10-Methenyltetrahydrofolate => 5,10-Methylenetetrahydrofolate. 5,10-Methylenetetrahydrofolate + NADP+ <=> 5,10-Methenyltetrahydrofolate + NADPH (R01220, EC 1.5.1.5). Catalysed by methylenetetrahydrofolate dehydrogenase (NADP+) / methenyltetrahydrofolate cyclohydrolase: folD.
* Oxaloacetate => Phosphoenolpyruvate. ATP + Oxaloacetate <=> ADP + Phosphoenolpyruvate + CO2 (R00341, EC 4.1.1.49). Catalysed by phosphoenolpyruvate carboxykinase (ATP): pckA (KK2020170_09110).
* (S)-Malate <=> Pyruvate + CO2. (S)-Malate + NADP+ <=> Pyruvate + CO2 + NADPH + H+ (R00216, EC 1.1.1.40). Catalysed by malate dehydrogenase (oxaloacetate-decarboxylating)(NADP+): maeB (KK2020170_10130).
* L-Serine => O-Acetyl-L-serine. L-Serine + Acetyl-CoA <=> O-Acetyl-L-serine + CoA (R00586, EC 2.3.1.30). Catalysed by serine O-acetyltransferase: KK2020170_01020.
* D-Ribose 5-phosphate <=> 5-Phospho-alpha-D-ribose 1-diphosphate. ATP + D-Ribose 5-phosphate <=> AMP + 5-Phospho-alpha-D-ribose 1-diphosphate (R01049, EC 2.7.6.1). Catalysed by ribose-phosphate pyrophosphokinase: prsA (KK2020170_05070).
* (Z)-But-2-ene-1,2,3-tricarboxylate <=> (2S,3R)-3-Hydroxybutane-1,2,3-tricarboxylate. (2S,3R)-3-Hydroxybutane-1,2,3-tricarboxylate <=> (Z)-But-2-ene-1,2,3-tricarboxylate + H2O (R04425, EC 4.2.1.99). Catalysed by aconitate hydratase A / 2-methylisocitrate dehydratase: acnA.
* Pyruvate => Acetyl-CoA. Pyruvate + CoA + NAD+ <=> Acetyl-CoA + CO2 + NADH + H+ (R00209, EC 1.2.1.104). Catalysed by pyruvate dehydrogenase E1 component subunit alpha: pdhA (KK2020170_11150); pyruvate dehydrogenase E1 component subunit beta: pdhB (KK2020170_03310); dihydrolipoyl dehydrogenase: lpdA2, lpdA1; pyruvate dehydrogenase E2 component (dihydrolipoyllysine-residue acetyltransferase): pdhC (KK2020170_11160).
* 2-Oxoglutarate => Succinyl-CoA. 2-Oxoglutarate + CoA + NAD+ <=> Succinyl-CoA + CO2 + NADH + H+ (R08549, EC 1.2.1.105). Catalysed by 2-oxoglutarate dehydrogenase E1 component: sucA; dihydrolipoyl dehydrogenase: lpdA2, lpdA1; 2-oxoglutarate dehydrogenase E2 component (dihydrolipoamide succinyltransferase): sucB, bfmBB.
* alpha-D-Glucose 6-phosphate <=> beta-D-Fructose 6-phosphate (R02740, EC 5.3.1.9). Catalysed by glucose-6-phosphate isomerase: pgi.
* L-Serine => Ammonia + Pyruvate. L-Serine <=> Pyruvate + Ammonia (R00220, EC 4.3.1.17). Catalysed by L-serine dehydratase: sdaA (KK2020170_19070).

The pathway described above: Carbon metabolism - Flavobacterium okayamense
KEGG pathway fok01200
Class: Pathway map

[Modules complete in this genome]
* Citrate cycle, first carbon oxidation, oxaloacetate => 2-oxoglutarate (M00010)
* Citrate cycle, second carbon oxidation, 2-oxoglutarate => oxaloacetate (M00011)
* Glyoxylate cycle (M00012)
* Glycolysis, core module involving three-carbon compounds (M00002)
* PRPP biosynthesis, ribose-5P => PRPP (M00005)
* Pentose phosphate pathway, non-oxidative phase, fructose-6P => ribose-5P (M00007)
* Citrate cycle (TCA cycle, Krebs cycle) (M00009)
* Glycine cleavage system (M00621)
* Pyruvate oxidation, pyruvate => acetyl-CoA (M00307)
